m9-EX_glc_e:7.44Context_Model (extrevaro/e-merlin): Glycerophospholipid metabolism
Organism: Pseudomonas putida KT2440
108 reactions and 24 genes.
The model file names no subsystems; reactions are grouped by the subsystem or pathway that their identifiers have in BiGG, VMH, KEGG or MetaCyc, so a group may be only a fragment of its pathway.

reaction | equation | compartment | EC | gene rule | PMID
Acyl-(acyl carrier protein):phosphate acyltransferase (C12:0) | Dodecanoyl-ACP (n-C12:0ACP) + H+ + Phosphate => Acyl carrier protein + Dodecanoly-phosphate (n-C12:0) | cytosol | - | PP_1912 and PP_1915 | -
Acyl-phosphate:glycerol-3-phosphate acyltransferase (C12:0) | Dodecanoly-phosphate (n-C12:0) + Glycerol 3-phosphate => 1-dodecanoyl-sn-glycerol 3-phosphate + H+ + Phosphate | cytosol | - | PP_0391 | -
1-tetradecanoyl-sn-glycerol 3-phosphate O-acyltransferase (n-C12:0) | 1-dodecanoyl-sn-glycerol 3-phosphate + Dodecanoyl-ACP (n-C12:0ACP) => Acyl carrier protein + 1,2-didodecanoyl-sn-glycerol 3-phosphate | cytosol | 2.3.1.51 | PP_0058 or PP_1844 | -
CDP-diacylglycerol synthetase (n-C12:0) | CTP C9H12N3O14P3 + H+ + 1,2-didodecanoyl-sn-glycerol 3-phosphate => CDP-1,2-didodecanoylglycerol + Diphosphate | cytosol | 2.7.7.41 | PP_1596 | -
Phosphatidylglycerol synthase (n-C12:0) | CDP-1,2-didodecanoylglycerol + Glycerol 3-phosphate => CMP C9H12N3O8P + H+ + Phosphatidylglycerophosphate (didodecanoyl, n-C12:0) | cytosol | 2.7.8.5 | PP_4097 | -
Phosphatidylglycerol phosphate phosphatase (n-C14:0) | H2O + Phosphatidylglycerophosphate (didodecanoyl, n-C12:0) => Phosphatidylglycerol (didodecanoyl, n-C12:0) + Phosphate | cytosol | 3.1.3.27 | PP_0520 | -
Phosphatidylserine syntase (n-C12:0) | CDP-1,2-didodecanoylglycerol + L-Serine => CMP C9H12N3O8P + H+ + Phosphatidylserine (didodecanoyl, n-C12:0) | cytosol | 2.7.8.8 | PP_3664 or PP_4677 | -
Phosphatidylserine decarboxylase (n-C12:0) | H+ + Phosphatidylserine (didodecanoyl, n-C12:0) => CO2 + Phosphatidylethanolamine (didodecanoyl, n-C12:0) | cytosol | 4.1.1.65 | PP_4908 | -
Acyl-(acyl carrier protein):phosphate acyltransferase (C14:0) | H+ + Myristoyl-ACP (n-C14:0ACP) + Phosphate => Acyl carrier protein + Tetradecanoyl-phosphate (n-C14:0) | cytosol | - | PP_1912 and PP_1915 | -
Acyl-phosphate:glycerol-3-phosphate acyltransferase (C14:0) | Glycerol 3-phosphate + Tetradecanoyl-phosphate (n-C14:0) => 1-tetradecanoyl-sn-glycerol 3-phosphate + H+ + Phosphate | cytosol | - | PP_0391 | -
1-tetradecanoyl-sn-glycerol 3-phosphate O-acyltransferase (n-C14:0) | 1-tetradecanoyl-sn-glycerol 3-phosphate + Myristoyl-ACP (n-C14:0ACP) => Acyl carrier protein + 1,2-ditetradecanoyl-sn-glycerol 3-phosphate | cytosol | 2.3.1.51 | PP_0058 or PP_1844 | -
CDP-diacylglycerol synthetase (n-C14:0) | CTP C9H12N3O14P3 + H+ + 1,2-ditetradecanoyl-sn-glycerol 3-phosphate => CDP-1,2-ditetradecanoylglycerol + Diphosphate | cytosol | 2.7.7.41 | PP_1596 | -
Phosphatidylglycerol synthase (n-C14:0) | CDP-1,2-ditetradecanoylglycerol + Glycerol 3-phosphate => CMP C9H12N3O8P + H+ + Phosphatidylglycerophosphate (ditetradecanoyl, n-C14:0) | cytosol | - | PP_4097 | -
Phosphatidylglycerol phosphate phosphatase (n-C14:0) | H2O + Phosphatidylglycerophosphate (ditetradecanoyl, n-C14:0) => Phosphatidylglycerol (ditetradecanoyl, n-C14:0) + Phosphate | cytosol | - | PP_0520 | -
Phosphatidylserine syntase (n-C14:0) | CDP-1,2-ditetradecanoylglycerol + L-Serine => CMP C9H12N3O8P + H+ + Phosphatidylserine (ditetradecanoyl, n-C14:0) | cytosol | - | PP_3664 or PP_4677 | -
Phosphatidylserine decarboxylase (n-C14:0) | H+ + Phosphatidylserine (ditetradecanoyl, n-C14:0) => CO2 + Phosphatidylethanolamine (ditetradecanoyl, n-C14:0) | cytosol | - | PP_4908 | -
Acyl-(acyl carrier protein):phosphate acyltransferase (C14:1) | H+ + Phosphate + Cis-tetradec-7-enoyl-[acyl-carrier protein] (n-C14:1) => Acyl carrier protein + Tetradecanoyl-phosphate (n-C14:1) | cytosol | - | PP_1912 and PP_1915 | -
Acyl-phosphate:glycerol-3-phosphate acyltransferase (C14:1) | Glycerol 3-phosphate + Tetradecanoyl-phosphate (n-C14:1) => 1-tetradec-7-enoyl-sn-glycerol 3-phosphate + H+ + Phosphate | cytosol | - | PP_0391 | -
1-tetradec-7-enoyl-sn-glycerol 3-phosphate O-acyltransferase (n-C14:1) | 1-tetradec-7-enoyl-sn-glycerol 3-phosphate + Cis-tetradec-7-enoyl-[acyl-carrier protein] (n-C14:1) => Acyl carrier protein + 1,2-ditetradec-7-enoyl-sn-glycerol 3-phosphate | cytosol | 2.3.1.51 | PP_0058 or PP_1844 | -
CDP-diacylglycerol synthetase (n-C14:1) | CTP C9H12N3O14P3 + H+ + 1,2-ditetradec-7-enoyl-sn-glycerol 3-phosphate => CDP-1,2-ditetradec-7-enoylglycerol + Diphosphate | cytosol | 2.7.7.41 | PP_1596 | -
Phosphatidylglycerol synthase (n-C14:1) | CDP-1,2-ditetradec-7-enoylglycerol + Glycerol 3-phosphate => CMP C9H12N3O8P + H+ + Phosphatidylglycerophosphate (ditetradec-7-enoyl, n-C14:1) | cytosol | - | PP_4097 | -
Phosphatidylglycerol phosphate phosphatase (n-C14:1) | H2O + Phosphatidylglycerophosphate (ditetradec-7-enoyl, n-C14:1) => Phosphatidylglycerol (ditetradec-7-enoyl, n-C14:1) + Phosphate | cytosol | - | PP_0520 | -
Phosphatidylserine syntase (n-C14:1) | CDP-1,2-ditetradec-7-enoylglycerol + L-Serine => CMP C9H12N3O8P + H+ + Phosphatidylserine (ditetradec-7-enoyl, n-C14:1) | cytosol | - | PP_3664 or PP_4677 | -
Phosphatidylserine decarboxylase (n-C14:1) | H+ + Phosphatidylserine (ditetradec-7-enoyl, n-C14:1) => CO2 + Phosphatidylethanolamine (ditetradec-7-enoyl, n-C14:1) | cytosol | - | PP_4908 | -
Acyl-(acyl carrier protein):phosphate acyltransferase (C16:0) | H+ + Palmitoyl-ACP (n-C16:0ACP) + Phosphate => Acyl carrier protein + Hexadecanoyl-phosphate (n-C16:0) | cytosol | - | PP_1912 and PP_1915 | -
Acyl-phosphate:glycerol-3-phosphate acyltransferase (C16:0) | Glycerol 3-phosphate + Hexadecanoyl-phosphate (n-C16:0) => 1-hexadecanoyl-sn-glycerol 3-phosphate + H+ + Phosphate | cytosol | - | PP_0391 | -
1-hexadecanoyl-sn-glycerol 3-phosphate O-acyltransferase (n-C16:0) | 1-hexadecanoyl-sn-glycerol 3-phosphate + Palmitoyl-ACP (n-C16:0ACP) => Acyl carrier protein + 1,2-dihexadecanoyl-sn-glycerol 3-phosphate | cytosol | 2.3.1.51 | PP_0058 or PP_1844 | -
CDP-diacylglycerol synthetase (n-C16:0) | CTP C9H12N3O14P3 + H+ + 1,2-dihexadecanoyl-sn-glycerol 3-phosphate => CDP-1,2-dihexadecanoylglycerol + Diphosphate | cytosol | 2.7.7.41 | PP_1596 | -
Phosphatidylglycerol synthase (n-C16:0) | CDP-1,2-dihexadecanoylglycerol + Glycerol 3-phosphate => CMP C9H12N3O8P + H+ + Phosphatidylglycerophosphate (dihexadecanoyl, n-C16:0) | cytosol | 2.7.8.5 | PP_4097 | -
Phosphatidylglycerol phosphate phosphatase (n-C16:0) | H2O + Phosphatidylglycerophosphate (dihexadecanoyl, n-C16:0) => Phosphatidylglycerol (dihexadecanoyl, n-C16:0) + Phosphate | cytosol | 3.1.3.27 | PP_0520 | -
Phosphatidylserine syntase (n-C16:0) | CDP-1,2-dihexadecanoylglycerol + L-Serine => CMP C9H12N3O8P + H+ + Phosphatidylserine (dihexadecanoyl, n-C16:0) | cytosol | 2.7.8.8 | PP_3664 or PP_4677 | -
Phosphatidylserine decarboxylase (n-C16:0) | H+ + Phosphatidylserine (dihexadecanoyl, n-C16:0) => CO2 + Phosphatidylethanolamine (dihexadecanoyl, n-C16:0) | cytosol | 4.1.1.65 | PP_4908 | -
Acyl-(acyl carrier protein):phosphate acyltransferase (C16:1) | H+ + Cis-hexadec-9-enoyl-[acyl-carrier protein] (n-C16:1) + Phosphate => Acyl carrier protein + Hexadecanoyl-phosphate (n-C16:1) | cytosol | - | PP_1912 and PP_1915 | -
Acyl-phosphate:glycerol-3-phosphate acyltransferase (C16:1) | Glycerol 3-phosphate + Hexadecanoyl-phosphate (n-C16:1) => 1-hexadec-9-enoyl-sn-glycerol 3-phosphate + H+ + Phosphate | cytosol | - | PP_0391 | -
1-hexadec-7-enoyl-sn-glycerol 3-phosphate O-acyltransferase (n-C16:1) | 1-hexadec-9-enoyl-sn-glycerol 3-phosphate + Cis-hexadec-9-enoyl-[acyl-carrier protein] (n-C16:1) => Acyl carrier protein + 1,2-dihexadec-9-enoyl-sn-glycerol 3-phosphate | cytosol | 2.3.1.51 | PP_0058 or PP_1844 | -
CDP-diacylglycerol synthetase (n-C16:1) | CTP C9H12N3O14P3 + H+ + 1,2-dihexadec-9-enoyl-sn-glycerol 3-phosphate => CDP-1,2-dihexadec-9-enoylglycerol + Diphosphate | cytosol | 2.7.7.41 | PP_1596 | -
Phosphatidylglycerol synthase (n-C16:1) | CDP-1,2-dihexadec-9-enoylglycerol + Glycerol 3-phosphate => CMP C9H12N3O8P + H+ + Phosphatidylglycerophosphate (dihexadec-9-enoyl, n-C16:1) | cytosol | 2.7.8.5 | PP_4097 | -
Phosphatidylglycerol phosphate phosphatase (n-C16:1) | H2O + Phosphatidylglycerophosphate (dihexadec-9-enoyl, n-C16:1) => Phosphatidylglycerol (dihexadec-9-enoyl, n-C16:1) + Phosphate | cytosol | 3.1.3.27 | PP_0520 | -
Cyclopropane fatty acid synthase (Phosphatidylglycerol, n-C16:0) | 2 S-Adenosyl-L-methionine + Phosphatidylglycerol (dihexadec-9-enoyl, n-C16:1) => 2 S-Adenosyl-L-homocysteine + Cyclopropane phosphatidylglycerol (dihexadec-9,10-cyclo-anoyl, n-C16:0 cyclo) + 2 H+ | cytosol | 2.1.1.79 | PP_2734 or PP_5365 | -
Phosphatidylserine syntase (n-C16:1) | CDP-1,2-dihexadec-9-enoylglycerol + L-Serine => CMP C9H12N3O8P + H+ + Phosphatidylserine (dihexadec-9-enoyl, n-C16:1) | cytosol | 2.7.8.8 | PP_3664 or PP_4677 | -
Phosphatidylserine decarboxylase (n-C16:1) | H+ + Phosphatidylserine (dihexadec-9-enoyl, n-C16:1) => CO2 + Phosphatidylethanolamine (dihexadec-9enoyl, n-C16:1) | cytosol | 4.1.1.65 | PP_4908 | -
Cyclopropane fatty acid synthase (Phosphatidylethanolamine, n-C16:0) | 2 S-Adenosyl-L-methionine + Phosphatidylethanolamine (dihexadec-9enoyl, n-C16:1) => 2 S-Adenosyl-L-homocysteine + Cyclopropane phosphatidylethanolamine (dihexadec-9,10-cyclo-anoyl, n-C16:0 cyclo) + 2 H+ | cytosol | 2.1.1.79 | PP_2734 or PP_5365 | -
Acyl-(acyl carrier protein):phosphate acyltransferase (C18:0) | H+ + Octadecanoyl-ACP (n-C18:0ACP) + Phosphate => Acyl carrier protein + Octadecanoyl-phosphate (n-C18:0) | cytosol | - | PP_1912 and PP_1915 | -
Acyl-phosphate:glycerol-3-phosphate acyltransferase (C18:0) | Glycerol 3-phosphate + Octadecanoyl-phosphate (n-C18:0) => 1-octadecanoyl-sn-glycerol 3-phosphate + H+ + Phosphate | cytosol | - | PP_0391 | -
1-octadecanoyl-sn-glycerol 3-phosphate O-acyltransferase (n-C18:0) | 1-octadecanoyl-sn-glycerol 3-phosphate + Octadecanoyl-ACP (n-C18:0ACP) => Acyl carrier protein + 1,2-dioctadecanoyl-sn-glycerol 3-phosphate | cytosol | 2.3.1.51 | PP_0058 or PP_1844 | -
CDP-diacylglycerol synthetase (n-C18:0) | CTP C9H12N3O14P3 + H+ + 1,2-dioctadecanoyl-sn-glycerol 3-phosphate => CDP-1,2-dioctadecanoylglycerol + Diphosphate | cytosol | 2.7.7.41 | PP_1596 | -
Phosphatidylglycerol synthase (n-C18:0) | CDP-1,2-dioctadecanoylglycerol + Glycerol 3-phosphate => CMP C9H12N3O8P + H+ + Phosphatidylglycerophosphate (dioctadecanoyl, n-C18:0) | cytosol | 2.7.8.5 | PP_4097 | -
Phosphatidylglycerol phosphate phosphatase (n-C18:0) | H2O + Phosphatidylglycerophosphate (dioctadecanoyl, n-C18:0) => Phosphatidylglycerol (dioctadecanoyl, n-C18:0) + Phosphate | cytosol | 3.1.3.27 | PP_0520 | -
Phosphatidylserine syntase (n-C18:0) | CDP-1,2-dioctadecanoylglycerol + L-Serine => CMP C9H12N3O8P + H+ + Phosphatidylserine (dioctadecanoyl, n-C18:0) | cytosol | 2.7.8.8 | PP_3664 or PP_4677 | -
Phosphatidylserine decarboxylase (n-C18:0) | H+ + Phosphatidylserine (dioctadecanoyl, n-C18:0) => CO2 + Phosphatidylethanolamine (dioctadecanoyl, n-C18:0) | cytosol | 4.1.1.65 | PP_4908 | -
Acyl-(acyl carrier protein):phosphate acyltransferase (C18:1) | H+ + Cis-octadec-11-enoyl-[acyl-carrier protein] (n-C18:1) + Phosphate => Acyl carrier protein + Octadecanoyl-phosphate (n-C18:1) | cytosol | - | PP_1912 and PP_1915 | -
Acyl-phosphate:glycerol-3-phosphate acyltransferase (C18:1) | Glycerol 3-phosphate + Octadecanoyl-phosphate (n-C18:1) => 1-octadec-11-enoyl-sn-glycerol 3-phosphate + H+ + Phosphate | cytosol | - | PP_0391 | -
1-octadec-7-enoyl-sn-glycerol 3-phosphate O-acyltransferase (n-C18:1) | 1-octadec-11-enoyl-sn-glycerol 3-phosphate + Cis-octadec-11-enoyl-[acyl-carrier protein] (n-C18:1) => Acyl carrier protein + 1,2-dioctadec-11-enoyl-sn-glycerol 3-phosphate | cytosol | 2.3.1.51 | PP_0058 or PP_1844 | -
CDP-diacylglycerol synthetase (n-C18:1) | CTP C9H12N3O14P3 + H+ + 1,2-dioctadec-11-enoyl-sn-glycerol 3-phosphate => CDP-1,2-dioctadec-11-enoylglycerol + Diphosphate | cytosol | 2.7.7.41 | PP_1596 | -
Phosphatidylglycerol synthase (n-C18:1) | CDP-1,2-dioctadec-11-enoylglycerol + Glycerol 3-phosphate => CMP C9H12N3O8P + H+ + Phosphatidylglycerophosphate (dioctadec-11-enoyl, n-C18:1) | cytosol | 2.7.8.5 | PP_4097 | -
Phosphatidylglycerol phosphate phosphatase (n-C18:1) | H2O + Phosphatidylglycerophosphate (dioctadec-11-enoyl, n-C18:1) => Phosphatidylglycerol (dioctadec-11-enoyl, n-C18:1) + Phosphate | cytosol | 3.1.3.27 | PP_0520 | -
Cyclopropane fatty acid synthase (Phosphatidylglycerol, n-C18:0) | 2 S-Adenosyl-L-methionine + Phosphatidylglycerol (dioctadec-11-enoyl, n-C18:1) => 2 S-Adenosyl-L-homocysteine + Cyclopropane phosphatidylglycerol (dioctadec-11,12-cyclo-anoyl, n-C18:0 cyclo) + 2 H+ | cytosol | 2.1.1.79 | PP_2734 | -
Phosphatidylserine syntase (n-C18:1) | CDP-1,2-dioctadec-11-enoylglycerol + L-Serine => CMP C9H12N3O8P + H+ + Phosphatidylserine (dioctadec-11-enoyl, n-C18:1) | cytosol | 2.7.8.8 | PP_3664 or PP_4677 | -
Phosphatidylserine decarboxylase (n-C18:1) | H+ + Phosphatidylserine (dioctadec-11-enoyl, n-C18:1) => CO2 + Phosphatidylethanolamine (dioctadec-11-enoyl, n-C18:1) | cytosol | 4.1.1.65 | PP_4908 | -
Cyclopropane fatty acid synthase (Phosphatidylethanolamine, n-C18:0) | 2 S-Adenosyl-L-methionine + Phosphatidylethanolamine (dioctadec-11-enoyl, n-C18:1) => 2 S-Adenosyl-L-homocysteine + Cyclopropane phosphatidylethanolamine (dioctadec-11,12-cyclo-anoyl, n-C18:0 cyclo) + 2 H+ | cytosol | 2.1.1.79 | PP_2734 | -
Apolipoprotein N-acyltransferase (phosphatidylethanolamine, periplasm) | Applipoprotein + Phosphatidylethanolamine (dihexadecanoyl, n-C16:0) => 2-Acyl-sn-glycero-3-phosphoethanolamine (n-C16:0) + Lipoprotein | periplasm | - | PP_4790 and PP_5226 | -
Apolipoprotein N acyltransferase  phosphatidylethanolamine  periplasm | Applipoprotein + Phosphatidylethanolamine (dihexadec-9enoyl, n-C16:1) => 2-Acyl-sn-glycero-3-phosphoethanolamine (n-C16:1) + Lipoprotein acylated C161 | periplasm | - | PP_4790 and PP_5226 | -
Apolipoprotein N acyltransferase  phosphatidylethanolamine  periplasm | Applipoprotein + Phosphatidylethanolamine (dioctadecanoyl, n-C18:0) => 2-Acyl-sn-glycero-3-phosphoethanolamine (n-C18:0) + Lipoprotein acylated C180 | periplasm | - | PP_4790 and PP_5226 | -
Apolipoprotein N acyltransferase  phosphatidylethanolamine  periplasm | Applipoprotein + Phosphatidylethanolamine (dioctadec-11-enoyl, n-C18:1) => 2-Acyl-sn-glycero-3-phosphoethanolamine (n-C18:1) + Lipoprotein acylated C181 | periplasm | - | PP_4790 and PP_5226 | -
Glycerophosphodiester phosphodiesterase (Glycerophosphoethanolamine) | Sn-Glycero-3-phosphoethanolamine + H2O => Ethanolamine + Glycerol 3-phosphate + H+ | cytosol | 3.1.4.2, 3.1.4.46 | PP_2152 | -
Glycerol-3-phosphate acyltransferase (C12:0) | Dodecanoyl-ACP (n-C12:0ACP) + Glycerol 3-phosphate => 1-dodecanoyl-sn-glycerol 3-phosphate + Acyl carrier protein | cytosol | 2.3.1.15 | PP_1520 | -
Glycerol-3-phosphate acyltransferase (C14:0) | Glycerol 3-phosphate + Myristoyl-ACP (n-C14:0ACP) => 1-tetradecanoyl-sn-glycerol 3-phosphate + Acyl carrier protein | cytosol | 2.3.1.15 | PP_1520 | -
Glycerol-3-phosphate acyltransferase (C14:1) | Glycerol 3-phosphate + Cis-tetradec-7-enoyl-[acyl-carrier protein] (n-C14:1) => 1-tetradec-7-enoyl-sn-glycerol 3-phosphate + Acyl carrier protein | cytosol | 2.3.1.15 | PP_1520 | -
Glycerol-3-phosphate acyltransferase (C16:0) | Glycerol 3-phosphate + Palmitoyl-ACP (n-C16:0ACP) => 1-hexadecanoyl-sn-glycerol 3-phosphate + Acyl carrier protein | cytosol | 2.3.1.15 | PP_1520 | -
Glycerol-3-phosphate acyltransferase (C16:1) | Glycerol 3-phosphate + Cis-hexadec-9-enoyl-[acyl-carrier protein] (n-C16:1) => 1-hexadec-9-enoyl-sn-glycerol 3-phosphate + Acyl carrier protein | cytosol | 2.3.1.15 | PP_1520 | -
Glycerol-3-phosphate acyltransferase (C18:0) | Glycerol 3-phosphate + Octadecanoyl-ACP (n-C18:0ACP) => 1-octadecanoyl-sn-glycerol 3-phosphate + Acyl carrier protein | cytosol | 2.3.1.15 | PP_1520 | -
Glycerol-3-phosphate acyltransferase (C18:1) | Glycerol 3-phosphate + Cis-octadec-11-enoyl-[acyl-carrier protein] (n-C18:1) => 1-octadec-11-enoyl-sn-glycerol 3-phosphate + Acyl carrier protein | cytosol | 2.3.1.15 | PP_1520 | -
Glycerophosphodiester phosphodiesterase (Glycerophosphoglycerol) | Glycerophosphoglycerol + H2O => Glycerol 3-phosphate + Glycerol + H+ | cytosol | 3.1.4.46 | PP_2152 | -
Lysophospholipase L1 (2-acylglycerophosphoethanolamine, n-C16:0) (periplasm) | 1-Acyl-sn-glycero-3-phosphoethanolamine (n-C16:0) + H2O => Sn-Glycero-3-phosphoethanolamine + H+ + Hexadecanoate (n-C16:0) | periplasm | - | PP_2318 | -
Lysophospholipase L1 (2-acylglycerophosphoethanolamine, n-C16:1) (periplasm) | 1-Acyl-sn-glycero-3-phosphoethanolamine (n-C16:1) + H2O => Sn-Glycero-3-phosphoethanolamine + H+ + Hexadecenoate (n-C16:1) | periplasm | - | PP_2318 | -
Lysophospholipase L1 (2-acylglycerophosphoethanolamine, n-C18:0) (periplasm) | 1-Acyl-sn-glycero-3-phosphoethanolamine (n-C18:0) + H2O => Sn-Glycero-3-phosphoethanolamine + H+ + Octadecanoate (n-C18:0) | periplasm | - | PP_2318 | -
Lysophospholipase L1  2 acylglycerophosphoethanolamine  n C181   periplasm | 1-Acyl-sn-glycero-3-phosphoethanolamine (n-C18:1) + H2O => Sn-Glycero-3-phosphoethanolamine + H+ + Vaccenic acid | periplasm | - | PP_2318 | -
Lysophospholipase L1 (2-acylglycerophosphoglycerol, n-C16:0) (periplasm) | 1-Acyl-sn-glycero-3-phosphoglycerol (n-C16:0) + H2O => Glycerophosphoglycerol + H+ + Hexadecanoate (n-C16:0) | periplasm | - | PP_2318 | -
Lysophospholipase L1 (2-acylglycerophosphoglycerol, n-C16:1) (periplasm) | 1-Acyl-sn-glycero-3-phosphoglycerol (n-C16:1) + H2O => Glycerophosphoglycerol + H+ + Hexadecenoate (n-C16:1) | periplasm | - | PP_2318 | -
Lysophospholipase L1 (2-acylglycerophosphoglycerol, n-C18:0) (periplasm) | 1-Acyl-sn-glycero-3-phosphoglycerol (n-C18:0) + H2O => Glycerophosphoglycerol + H+ + Octadecanoate (n-C18:0) | periplasm | - | PP_2318 | -
Lysophospholipase L1  2 acylglycerophosphoglycerol  n C181   periplasm | 1-Acyl-sn-glycero-3-phosphoglycerol (n-C18:1) + H2O => Glycerophosphoglycerol + H+ + Vaccenic acid | periplasm | - | PP_2318 | -
Phosphatidylglycerol phosphate phosphatase (periplasm, n-C14:0) | H2O + Phosphatidylglycerophosphate (didodecanoyl, n-C12:0) => Phosphatidylglycerol (didodecanoyl, n-C12:0) + Phosphate | periplasm | 3.1.3.27 | PP_0520 | -
Cardiolipin synthase (periplasmic, n-C12:0) | 2 Phosphatidylglycerol (didodecanoyl, n-C12:0) <=> Cardiolipin (tetradodecanoyl, n-C12:0) + Glycerol | periplasm | - | PP_3264 or PP_5364 | -
Cardiolipin synthase (periplasmic, n-C14:0) | 2 Phosphatidylglycerol (ditetradecanoyl, n-C14:0) <=> Cardiolipin (tetratetradecanoyl, n-C14:0) + Glycerol | periplasm | - | PP_3264 or PP_5364 | -
Cardiolipin synthase (periplasmic, n-C14:1) | 2 Phosphatidylglycerol (ditetradec-7-enoyl, n-C14:1) <=> Cardiolipin (tetratetradec-7-enoyl, n-C14:1) + Glycerol | periplasm | - | PP_3264 or PP_5364 | -
Cardiolipin synthase (periplasmic, n-C16:0) | 2 Phosphatidylglycerol (dihexadecanoyl, n-C16:0) <=> Cardiolipin (tetrahexadecanoyl, n-C16:0) + Glycerol | periplasm | - | PP_3264 or PP_5364 | -
Cardiolipin synthase (periplasmic, n-C16:1) | 2 Phosphatidylglycerol (dihexadec-9-enoyl, n-C16:1) <=> Cardiolipin (tetrahexadec-9-enoyl, n-C16:1) + Glycerol | periplasm | - | PP_3264 or PP_5364 | -
Cardiolipin synthase (periplasmic, n-C18:0) | 2 Phosphatidylglycerol (dioctadecanoyl, n-C18:0) <=> Cardiolipin (tetraoctadecanoyl, n-C18:0) + Glycerol | periplasm | - | PP_3264 or PP_5364 | -
Cardiolipin synthase (periplasmic, n-C18:1) | 2 Phosphatidylglycerol (dioctadec-11-enoyl, n-C18:1) <=> Cardiolipin (tetraoctadec-11-enoyl, n-C18:1) + Glycerol | periplasm | - | PP_3264 or PP_5364 | -
Phosphatidylglycerol phosphate phosphatase (periplasm, n-C14:0) | H2O + Phosphatidylglycerophosphate (ditetradecanoyl, n-C14:0) => Phosphatidylglycerol (ditetradecanoyl, n-C14:0) + Phosphate | periplasm | - | PP_0520 | -
Phosphatidylglycerol phosphate phosphatase (periplasm, n-C14:1) | H2O + Phosphatidylglycerophosphate (ditetradec-7-enoyl, n-C14:1) => Phosphatidylglycerol (ditetradec-7-enoyl, n-C14:1) + Phosphate | periplasm | - | PP_0520 | -
Phosphatidylglycerol phosphate phosphatase (periplasm, n-C16:0) | H2O + Phosphatidylglycerophosphate (dihexadecanoyl, n-C16:0) => Phosphatidylglycerol (dihexadecanoyl, n-C16:0) + Phosphate | periplasm | 3.1.3.27 | PP_0520 | -
Apolipoprotein N-acyltransferase (phosphatidylglycerol, periplasm) | Applipoprotein + Phosphatidylglycerol (dihexadecanoyl, n-C16:0) => 2-Acyl-sn-glycero-3-phosphoglycerol (n-C16:0) + Lipoprotein | periplasm | - | PP_4790 and PP_5226 | -
Phosphatidylglycerol phosphate phosphatase (periplasm, n-C16:1) | H2O + Phosphatidylglycerophosphate (dihexadec-9-enoyl, n-C16:1) => Phosphatidylglycerol (dihexadec-9-enoyl, n-C16:1) + Phosphate | periplasm | 3.1.3.27 | PP_0520 | -
Apolipoprotein N acyltransferase  phosphatidylglycerol  periplasm | Applipoprotein + Phosphatidylglycerol (dihexadec-9-enoyl, n-C16:1) => 2-Acyl-sn-glycero-3-phosphoglycerol (n-C16:1) + Lipoprotein acylated C161 | periplasm | - | PP_4790 and PP_5226 | -
Phosphatidylglycerol phosphate phosphatase (periplasm, n-C18:0) | H2O + Phosphatidylglycerophosphate (dioctadecanoyl, n-C18:0) => Phosphatidylglycerol (dioctadecanoyl, n-C18:0) + Phosphate | periplasm | 3.1.3.27 | PP_0520 | -
Apolipoprotein N acyltransferase  phosphatidylglycerol  periplasm | Applipoprotein + Phosphatidylglycerol (dioctadecanoyl, n-C18:0) => 2-Acyl-sn-glycero-3-phosphoglycerol (n-C18:0) + Lipoprotein acylated C180 | periplasm | - | PP_4790 and PP_5226 | -
Phosphatidylglycerol phosphate phosphatase (periplasm, n-C18:1) | H2O + Phosphatidylglycerophosphate (dioctadec-11-enoyl, n-C18:1) => Phosphatidylglycerol (dioctadec-11-enoyl, n-C18:1) + Phosphate | periplasm | 3.1.3.27 | PP_0520 | -
Apolipoprotein N acyltransferase  phosphatidylglycerol  periplasm | Applipoprotein + Phosphatidylglycerol (dioctadec-11-enoyl, n-C18:1) => 2-Acyl-sn-glycero-3-phosphoglycerol (n-C18:1) + Lipoprotein acylated C181 | periplasm | - | PP_4790 and PP_5226 | -
Choline phosphate phosphatase | Choline phosphate C5H13NO4P + H2O => Choline C5H14NO + Phosphate | cytosol | 3.1.3.75 | PP_5130 | -
Ethanolamine phosphate phosphatase | Ethanolamine phosphate C2H7NO4P + H2O => Ethanolamine + Phosphate | cytosol | 3.1.3.75 | PP_5130 | -
Diacylglycerol kinase (n-C12:0) | 1,2-Diacyl-sn-glycerol (didodecanoyl, n-C12:0) + ATP C10H12N5O13P3 => ADP C10H12N5O10P2 + H+ + 1,2-didodecanoyl-sn-glycerol 3-phosphate | cytosol | - | PP_1636 or PP_2973 | -
Diacylglycerol kinase (n-C14:0) | 1,2-Diacyl-sn-glycerol (ditetradecanoyl, n-C14:0) + ATP C10H12N5O13P3 => ADP C10H12N5O10P2 + H+ + 1,2-ditetradecanoyl-sn-glycerol 3-phosphate | cytosol | - | PP_1636 or PP_2973 | -
Diacylglycerol kinase (n-C14:1) | 1,2-Diacyl-sn-glycerol (ditetradec-7-enoyl, n-C14:1) + ATP C10H12N5O13P3 => ADP C10H12N5O10P2 + H+ + 1,2-ditetradec-7-enoyl-sn-glycerol 3-phosphate | cytosol | - | PP_1636 or PP_2973 | -
Diacylglycerol kinase (n-C16:0) | 1,2-Diacyl-sn-glycerol (dihexadecanoyl, n-C16:0) + ATP C10H12N5O13P3 => ADP C10H12N5O10P2 + H+ + 1,2-dihexadecanoyl-sn-glycerol 3-phosphate | cytosol | 2.7.1.107 | PP_1636 or PP_2125 or PP_2973 | -
Diacylglycerol kinase (n-C16:1) | 1,2-Diacyl-sn-glycerol (dihexadec-9-enoyl, n-C16:1) + ATP C10H12N5O13P3 => ADP C10H12N5O10P2 + H+ + 1,2-dihexadec-9-enoyl-sn-glycerol 3-phosphate | cytosol | - | PP_1636 or PP_2973 | -
Diacylglycerol kinase (n-C18:0) | 1,2-Diacyl-sn-glycerol (dioctadecanoyl, n-C18:0) + ATP C10H12N5O13P3 => ADP C10H12N5O10P2 + H+ + 1,2-dioctadecanoyl-sn-glycerol 3-phosphate | cytosol | - | PP_1636 or PP_2973 | -
Diacylglycerol kinase (n-C18:1) | 1,2-Diacyl-sn-glycerol (dioctadec-11-enoyl, n-C18:1) + ATP C10H12N5O13P3 => ADP C10H12N5O10P2 + H+ + 1,2-dioctadec-11-enoyl-sn-glycerol 3-phosphate | cytosol | - | PP_1636 or PP_2973 | -